Cardiolipin Biosynthesis CL(a-13:0/i-22:0/i-16:0/i-15:0) (SMP0048666, PW049573)

Organism: Homo sapiens
Category: Disease

Description:
Cardiolipin (CL) is an important component of the inner mitochondrial membrane where it constitutes about 20% of the total lipid composition. It is essential for the optimal function of numerous enzymes that are involved in mitochondrial energy metabolism. (Wikipedia) Cardiolipin biosynthesis occurs mainly in the mitochondria, but there also exists an alternative synthesis route for CDP-diacylglycerol that takes place in the endoplasmic reticulum. This second route may supplement this pathway. All membrane-localized enzymes are coloured dark green in the image. First, dihydroxyacetone phosphate (or glycerone phosphate) from glycolysis is used by the cytosolic enzyme glycerol-3-phosphate dehydrogenase [NAD(+)] to synthesize sn-glycerol 3-phosphate. Second, the mitochondrial outer membrane enzyme glycerol-3-phosphate acyltransferase esterifies an acyl-group to the sn-1 position of sn-glycerol 3-phosphate to form 1-acyl-sn-glycerol 3-phosphate (lysophosphatidic acid or LPA). Third, the enzyme 1-acyl-sn-glycerol-3-phosphate acyltransferase converts LPA into phosphatidic acid (PA or 1,2-diacyl-sn-glycerol 3-phosphate) by esterifying an acyl-group to the sn-2 position of the glycerol backbone. PA is then transferred to the inner mitochondrial membrane to continue cardiolipin synthesis. Fourth, magnesium-dependent phosphatidate cytidylyltransferase catalyzes the conversion of PA into CDP-diacylglycerol. Fifth, CDP-diacylglycerol--glycerol-3-phosphate 3-phosphatidyltransferase synthesizes phosphatidylglycerophosphate (PGP). Sixth, phosphatidylglycerophosphatase and protein-tyrosine phosphatase dephosphorylates PGP to form phosphatidylglycerol (PG). Last, cardiolipin synthase catalyzes the synthesis of cardiolipin by transferring a phosphatidyl group from a second CDP-diacylglycerol to PG. It requires a divalent metal cation cofactor. Newly synthesized cardiolipins undergo remodeling, a process carried out by the enzyme tafazzin. A mutated tafazzin gene disrupts this post-synthetic remodeling and causes Barth syndrome (BTHS), an X-linked human disease (PMID: 16973164). BTHS patients seem to lack acyl specificity and consequently, many potential cardiolipin species can exist (PMID: 16226238).

Reactions:
1. NADH + Dihydroxyacetone phosphate + Hydrogen Ion => NAD + Glycerol 3-phosphate; enzyme: Glycerol-3-phosphate dehydrogenase [NAD(+)], cytoplasmic (GPD1)
2. Anteisotridecanoyl-CoA + Glycerol 3-phosphate => Coenzyme A + LPA(a-13:0/0:0); enzyme: Glycerol-3-phosphate acyltransferase 1, mitochondrial (GPAM)
3. LPA(a-13:0/0:0) + Isodocosanoyl-CoA => Coenzyme A + PA(a-13:0/i-22:0); enzyme: 1-acyl-sn-glycerol-3-phosphate acyltransferase epsilon (AGPAT5)
4. Cytidine triphosphate + PA(a-13:0/i-22:0) => CDP-DG(a-13:0/i-22:0) + Pyrophosphate; enzyme: Phosphatidate cytidylyltransferase 2 (CDS2); EC 2.7.7.41
5. CDP-DG(a-13:0/i-22:0) + Glycerol 3-phosphate => PGP(a-13:0/i-22:0) + Cytidine monophosphate; enzyme: CDP-diacylglycerol--glycerol-3-phosphate 3-phosphatidyltransferase, mitochondrial (PGS1); EC 2.7.8.5
6. PGP(a-13:0/i-22:0) + Water => PG(a-13:0/i-22:0) + Phosphate; enzyme: Phosphatidylglycerophosphatase and protein-tyrosine phosphatase 1 (PTPMT1)
7. CDP-DG(i-16:0/i-15:0) + PG(a-13:0/i-22:0) => Cytidine monophosphate + CL(a-13:0/i-22:0/i-16:0/i-15:0); enzyme: Cardiolipin synthase (CRLS1)

Linked pathways:
Glycolysis via Dihydroxyacetone phosphate

Proteins:
Phosphatidate cytidylyltransferase 2 (CDS2, O95674); Cardiolipin synthase (CRLS1, Q9UJA2); CDP-diacylglycerol--glycerol-3-phosphate 3-phosphatidyltransferase, mitochondrial (PGS1, Q32NB8); Glycerol-3-phosphate acyltransferase 1, mitochondrial (GPAM, Q9HCL2); Glycerol-3-phosphate dehydrogenase [NAD(+)], cytoplasmic (GPD1, P21695); Phosphatidylglycerophosphatase and protein-tyrosine phosphatase 1 (PTPMT1, Q8WUK0); 1-acyl-sn-glycerol-3-phosphate acyltransferase epsilon (AGPAT5, Q9NUQ2)

Metabolites:
Anteisotridecanoyl-CoA; CDP-DG(a-13:0/i-22:0); CDP-DG(i-16:0/i-15:0); CL(a-13:0/i-22:0/i-16:0/i-15:0); Coenzyme A; Cytidine monophosphate; Cytidine triphosphate; Dihydroxyacetone phosphate; Glycerol 3-phosphate; Hydrogen Ion; Isodocosanoyl-CoA; LPA(a-13:0/0:0); NAD; NADH; PA(a-13:0/i-22:0); PG(a-13:0/i-22:0); PGP(a-13:0/i-22:0); Phosphate; Pyrophosphate; Water

References:
PMID 16678169, PMID 21173190, PMID 22409430, PMID 18238778, PMID 16460752, PMID 24549054, PMID 7772607, PMID 14702039, PMID 17974005